One subsystem of YL31 (AGStecher/OMM12-Resource), a genome-scale metabolic model of Flavonifractor plautii: 25 reactions and 2 genes.

- (R)-3-Hydroxybutanoyl-[acyl-carrier protein] => H2O + But-2-enoyl-[acyl-carrier protein] in the cytosol. (3R)-3-Hydroxybutanoyl-[acyl-carrier-protein] hydro-lyase (EC 4.2.1.59, 4.2.1.58, 4.2.1.60, 4.2.1.61), no gene assigned.
- (R)-3-Hydroxyacyl-[acyl-carrier protein] <=> H2O + But-2-enoyl-[acyl-carrier protein] in the cytosol. 3-hydroxyacyl-[acyl-carrier-protein] dehydratase (n-C4:0) (EC 4.2.1.59, 4.2.1.58, 4.2.1.60, 4.2.1.61), no gene assigned.
- D-3-Hydroxyhexanoyl-[acp] <=> H2O + (2E)-Hexenoyl-[acp] in the cytosol. (3R)-3-Hydroxybutanoyl-[acyl-carrier-protein] hydro-lyase (EC 2.3.1.85, 2.3.1.86), encoded by QQR05409_1 or QQR05412_1.
- R-3-hydroxypalmitoyl-acyl-carrierprotein- <=> H2O + (2E)-Hexadecenoyl-[acp] in the cytosol. (3R)-3-Hydroxypalmitoyl-[acyl-carrier-protein] hydro-lyase (EC 2.3.1.85, 2.3.1.86), encoded by QQR05409_1 or QQR05412_1.
- (R)-3-Hydroxyoctanoyl-[acyl-carrier protein] => H2O + (2E)-Octenoyl-[acp] in the cytosol. (3R)-3-Hydroxybutanoyl-[acyl-carrier-protein] hydro-lyase (EC 2.3.1.85, 2.3.1.86), encoded by QQR05409_1 or QQR05412_1.
- HMA <=> H2O + (2E)-Tetradecenoyl-[acp] in the cytosol. (3R)-3-Hydroxypalmitoyl-[acyl-carrier-protein] hydro-lyase (EC 2.3.1.85, 2.3.1.86), encoded by QQR05409_1 or QQR05412_1.
- NADP + R-3-hydroxypalmitoyl-acyl-carrierprotein- <=> H+ + NADPH + 3-oxohexadecanoyl-acp in the cytosol. (3R)-3-Hydroxypalmitoyl-[acyl-carrier-protein]:NADP+ oxidoreductase (EC 2.3.1.85, 2.3.1.86), encoded by QQR05409_1 or QQR05412_1.
- NADP + D-3-Hydroxyhexanoyl-[acp] <=> H+ + NADPH + 3-Oxohexanoyl-[acp] in the cytosol. (3R)-3-Hydroxyhexanoyl-[acyl-carrier-protein]:NADP+ oxidoreductase (EC 2.3.1.85, 2.3.1.86), encoded by QQR05409_1 or QQR05412_1.
- H+ + NADPH + 3-oxodecanoyl-acp => NADP + (R)-3-Hydroxydecanoyl-[acyl-carrier protein] in the cytosol. (3R)-3-Hydroxydecanoyl-[acyl-carrier-protein]:NADP+ oxidoreductase (EC 2.3.1.85, 2.3.1.86), encoded by QQR05409_1 or QQR05412_1.
- (R)-3-Hydroxydecanoyl-[acyl-carrier protein] <=> H2O + (2E)-Decenoyl-[acp] in the cytosol. (3R)-3-Hydroxybutanoyl-[acyl-carrier-protein] hydro-lyase (EC 2.3.1.85, 2.3.1.86), encoded by QQR05409_1 or QQR05412_1.
- NADP + (R)-3-Hydroxybutanoyl-[acyl-carrier protein] <=> H+ + NADPH + Acetoacetyl-ACP in the cytosol. (3R)-3-Hydroxybutanoyl-[acyl-carrier protein]:NADP+ oxidoreductase (EC 2.3.1.85, 2.3.1.86), encoded by QQR05409_1 or QQR05412_1.
- NADP + D-3-Hydroxydodecanoyl-[acp] <=> H+ + NADPH + 3-oxododecanoyl-acp in the cytosol. (3R)-3-Hydroxydodecanoyl-[acyl-carrier-protein]:NADP+ oxidoreductase (EC 2.3.1.85, 2.3.1.86), encoded by QQR05409_1 or QQR05412_1.
- NADP + (R)-3-Hydroxyoctanoyl-[acyl-carrier protein] <=> H+ + NADPH + 3-oxooctanoyl-acp in the cytosol. (3R)-3-Hydroxyoctanoyl-[acyl-carrier-protein]:NADP+ oxidoreductase (EC 2.3.1.85, 2.3.1.86), encoded by QQR05409_1 or QQR05412_1.
- NADP + HMA <=> H+ + NADPH + 3-oxotetradecanoyl-acp in the cytosol. (3R)-3-Hydroxytetradecanoyl-[acyl-carrier-protein]:NADP+ oxidoreductase (EC 2.3.1.85, 2.3.1.86), encoded by QQR05409_1 or QQR05412_1.
- R-3-hydroxypalmitoyl-acyl-carrierprotein- <=> H2O + 2-Hexadecenoyl-[acyl-carrier protein] in the cytosol. (3R)-3-Hydroxypalmitoyl-[acyl-carrier protein] hydro-lyase (EC 4.2.1.59, 4.2.1.58, 4.2.1.60, 4.2.1.61), no gene assigned.
- H+ + NADPH + 3-oxo-cis-dodec-5-enoyl-[acyl-carrier protein] <=> NADP + (R)-3-hydroxy-cis-dodec-5-enoyl-[acyl-carrier protein] in the cytosol. 3-oxoacyl-[acyl-carrier-protein] reductase (n-C12:1) (EC 1.1.1.100), encoded by QQR05409_1.
- (R)-3-hydroxy-cis-dodec-5-enoyl-[acyl-carrier protein] => H2O + trans-3-cis-5-dodecenoyl-[acyl-carrier protein] in the cytosol. 3-hydroxyacyl-[acyl-carrier-protein] dehydratase (n-C12:1) (EC 4.2.1.59, 4.2.1.58, 4.2.1.60, 4.2.1.61), no gene assigned.
- H+ + NADPH + 3-oxo-cis-myristol-7-eoyl-[acyl-carrier protein] <=> NADP + (R)-3-hydroxy-cis-myristol-7-eoyl-[acyl-carrier protein] in the cytosol. 3-oxoacyl-[acyl-carrier-protein] reductase (n-C14:1) (EC 1.1.1.100), encoded by QQR05409_1.
- (R)-3-hydroxy-cis-myristol-7-eoyl-[acyl-carrier protein] => H2O + trans-3-cis-7-myristoleoyl-[acyl-carrier protein] in the cytosol. 3-hydroxyacyl-[acyl-carrier-protein] dehydratase (n-C14:1) (EC 4.2.1.59, 4.2.1.58, 4.2.1.60, 4.2.1.61), no gene assigned.
- H+ + NADPH + 3-oxo-cis-palm-9-eoyl-[acyl-carrier protein] <=> NADP + (R)-3-hydroxy-cis-palm-9-eoyl-[acyl-carrier protein] in the cytosol. 3-oxoacyl-[acyl-carrier-protein] reductase (n-C16:1) (EC 1.1.1.100), encoded by QQR05409_1.
- (R)-3-hydroxy-cis-palm-9-eoyl-[acyl-carrier protein] => H2O + trans-3-cis-9-palmitoleoyl-[acyl-carrier protein] in the cytosol. 3-hydroxyacyl-[acyl-carrier-protein] dehydratase (n-C16:1) (EC 4.2.1.59, 4.2.1.58, 4.2.1.60, 4.2.1.61), no gene assigned.
- H+ + NADPH + 3-Oxooctadecanoyl-[acyl-carrier protein] <=> NADP + R-3-Hydroxyoctadecanoyl-acyl-carrierprotein- in the cytosol. 3-oxoacyl-[acyl-carrier-protein] reductase (n-C18:0) (EC 1.1.1.100), encoded by QQR05409_1.
- R-3-Hydroxyoctadecanoyl-acyl-carrierprotein- => H2O + trans-octadec-2-enoyl-[acyl-carrier protein] in the cytosol. 3-hydroxyacyl-[acyl-carrier-protein] dehydratase (n-C18:0) (EC 4.2.1.59, 4.2.1.58, 4.2.1.60, 4.2.1.61), no gene assigned.
- H+ + NADPH + 3-oxo-cis-vacc-11-enoyl-[acyl-carrier protein] <=> NADP + (R)-3-hydroxy-cis-vacc-11-enoyl-[acyl-carrier protein] in the cytosol. 3-oxoacyl-[acyl-carrier-protein] reductase (n-C18:1) (EC 1.1.1.100), encoded by QQR05409_1.
- (R)-3-hydroxy-cis-vacc-11-enoyl-[acyl-carrier protein] => H2O + trans-3-cis-11-vacceoyl-[acyl-carrier protein] in the cytosol. 3-hydroxyacyl-[acyl-carrier-protein] dehydratase (n-C18:1) (EC 4.2.1.59, 4.2.1.58, 4.2.1.60, 4.2.1.61), no gene assigned.

Subsystem: PWY-8427